Pyrimidine synthesis in Oribacterium sp. oral taxon 078
Subsystem of Oribacterium sp oral taxon 078 str F0262 (ModelSEED/AGORA2_models), a genome-scale metabolic model of Oribacterium sp. oral taxon 078. It holds 12 reactions and 2 genes.
The model file names no subsystems; reactions are grouped by the subsystem or pathway that their identifiers have in BiGG, VMH, KEGG or MetaCyc, so a group may be only a fragment of its pathway.

1. Orotidine-5-phosphate pyrophosphate phosphoribosyltransferase (OROTPT), EC 2.4.2.10
   Orotate + 5-Phospho-alpha-D-ribose 1-diphosphate -> Orotidine 5-phosphate + Diphosphate  (cytoplasm)
   Genes: GCWU000341_RS08885

2. cytidine kinase (dCTP:Cytidine) (URIK10), EC 2.7.1.48
   Cytidine + dCTP -> CMP + dCDP + H+  (cytoplasm)
   Genes: GCWU000341_RS07975

3. cytidine kinase (dUTP:Cytidine) (URIK11), EC 2.7.1.48
   Cytidine + dUTP -> CMP + dUDP + H+  (cytoplasm)
   Genes: GCWU000341_RS07975

4. cytidine kinase (dATP:Cytidine) (URIK12), EC 2.7.1.48
   Cytidine + dATP -> CMP + dADP + H+  (cytoplasm)
   Genes: GCWU000341_RS07975

5. cytidine kinase (dGTP:Cytidine) (URIK13), EC 2.7.1.48
   Cytidine + dGTP -> CMP + dGDP + H+  (cytoplasm)
   Genes: GCWU000341_RS07975

6. cytidine kinase (dTTP:Cytidine) (URIK14), EC 2.7.1.48
   Cytidine + dTTP -> CMP + dTDP + H+  (cytoplasm)
   Genes: GCWU000341_RS07975

7. uridine kinase (UTP:Uridine) (URIK4), EC 2.7.1.48
   Uridine + UTP -> H+ + UDP + UMP  (cytoplasm)
   Genes: GCWU000341_RS07975

8. uridine kinase (dCTP:Uridine) (URIK5), EC 2.7.1.48
   dCTP + Uridine -> dCDP + H+ + UMP  (cytoplasm)
   Genes: GCWU000341_RS07975

9. uridine kinase (dUTP:Uridine) (URIK6), EC 2.7.1.48
   dUTP + Uridine -> dUDP + H+ + UMP  (cytoplasm)
   Genes: GCWU000341_RS07975

10. uridine kinase (dATP:Uridine) (URIK7), EC 2.7.1.48
   dATP + Uridine -> dADP + H+ + UMP  (cytoplasm)
   Genes: GCWU000341_RS07975

11. uridine kinase (dGTP:Uridine) (URIK8), EC 2.7.1.48
   dGTP + Uridine -> dGDP + H+ + UMP  (cytoplasm)
   Genes: GCWU000341_RS07975

12. uridine kinase (dTTP:Uridine) (URIK9), EC 2.7.1.48
   dTTP + Uridine -> dTDP + H+ + UMP  (cytoplasm)
   Genes: GCWU000341_RS07975